De Novo Triacylglycerol Biosynthesis TG(20:0/14:0/i-15:0) (SMP0105421, PW106462)

Organism: Rattus norvegicus
Category: Metabolic

Description:
A triglyceride (TG, triacylglycerol, TAG, or triacylglyceride) is an ester derived from glycerol and three fatty acids. Triglycerides are the main constituents of body fat in humans and other animals, as well as vegetable fat. They are also present in the blood to enable the bidirectional transference of adipose fat and blood glucose from the liver, and are a major component of human skin oils (Wikipedia). De novo biosynthesis of triglycerides is also known as the phosphatidic acid pathway, and it is mainly associated with the liver and adipose tissue. All membrane-localized enzymes are coloured dark green in the image. First, dihydroxyacetone phosphate (or glycerone phosphate) from glycolysis is used by the cytosolic enzyme glycerol-3-phosphate dehydrogenase [NAD(+)] to synthesize sn-glycerol 3-phosphate. Second, the mitochondrial outer membrane enzyme glycerol-3-phosphate acyltransferase esterifies an acyl-group to the sn-1 position of sn-glycerol 3-phosphate to form 1-acyl-sn-glycerol 3-phosphate (lysophosphatidic acid or LPA). The next three steps are localized to the endoplasmic reticulum membrane. The enzyme 1-acyl-sn-glycerol-3-phosphate acyltransferase converts LPA into phosphatidic acid (1,2-diacyl-sn-glycerol 3-phosphate) by esterifying an acyl-group to the sn-2 position of the glycerol backbone. Next, magnesium-dependent phosphatidate phosphatase catalyzes the conversion of phosphatidic acid into diacylglycerol. Last, the enzyme diacylglycerol O-acyltransferase synthesizes triacylglycerol from diacylglycerol and a fatty acyl-CoA.

Reactions and transport:
1. NADH + Dihydroxyacetone phosphate + Hydrogen Ion => NAD + Glycerol 3-phosphate; catalysed by Glycerol-3-phosphate dehydrogenase [NAD(+)], cytoplasmic (Gpd1l)
2. Eicosanoyl-CoA + Glycerol 3-phosphate => Coenzyme A + LPA(20:0/0:0); catalysed by Glycerol-3-phosphate acyltransferase 2, mitochondrial (Gpat2)
3. Transport: LPA(20:0/0:0) [Mitochondrial Outer Membrane] => LPA(20:0/0:0) [Endoplasmic Reticulum Membrane]
4. LPA(20:0/0:0) + Tetradecanoyl-CoA => Coenzyme A + PA(20:0/14:0); catalysed by 1-acylglycerol-3-phosphate O-acyltransferase 1
5. Water + PA(20:0/14:0) => DG(20:0/14:0/0:0) + Phosphate; catalysed by Lipin 2
6. Isopentadecanoyl-CoA + DG(20:0/14:0/0:0) => TG(20:0/14:0/i-15:0) + Coenzyme A; catalysed by Diacylglycerol O-acyltransferase (Dgat1)

Linked pathways:
Glycolysis via Dihydroxyacetone phosphate

Proteins:
Glycerol-3-phosphate dehydrogenase [NAD(+)] (Gpd1l, D3ZAP9); Glycerol-3-phosphate acyltransferase 2, mitochondrial (Gpat2, D3ZI76); 1-acylglycerol-3-phosphate O-acyltransferase 1; Lipin 2; Diacylglycerol O-acyltransferase 1 (Dgat1, Q9ERM3)

Metabolites:
Coenzyme A; DG(20:0/14:0/0:0); Dihydroxyacetone phosphate; Eicosanoyl-CoA; Glycerol 3-phosphate; Hydrogen Ion; Isopentadecanoyl-CoA; LPA(20:0/0:0); NAD; NADH; PA(20:0/14:0); Phosphate; TG(20:0/14:0/i-15:0); Tetradecanoyl-CoA; Water